Glycerophospholipid metabolism in Salmonella agona (strain SL483)
Subsystem of Path2Models BMID000000140452, a genome-scale metabolic model of Salmonella agona (strain SL483). It holds 30 reactions and 45 genes.
The model assigns no subsystems; reactions are grouped by the KEGG pathway of their KEGG reaction, so a group may be only a fragment of its pathway. Arrows are two-way because the pipeline did not curate directions.

1. CDP-diacylglycerol:L-serine 3-phosphatidyltransferase, EC 2.7.8.8
   H(+) + CMP + 3-sn-phosphatidyl-L-serine <-> a CDP-diacylglycerol + L-serine  (intracellular)
   Genes: SeAg_B2762 or MetaCyc_GH9O_322_MONOMER

2. CTP:phosphatidate cytidyltransferase, EC 2.7.7.41
   H(+) + diphosphate(3-) + a CDP-diacylglycerol <-> H(+) + a 1,2-diacylglycerol-3-phosphate + CTP(3-)  (intracellular)
   Genes: SeAg_B0262 or MetaCyc_GH9O_284_MONOMER

3. acyl-CoA:1-acyl-sn-glycerol-3-phosphate 2-O-acyltransferase, EC 2.3.1.51
   a 1,2-diacylglycerol-3-phosphate + CoA <-> 1-acyl-sn-glycerol 3-phosphate + acyl-CoA  (intracellular)
   Genes: SeAg_B3354 or MetaCyc_GH9O_3953_MONOMER

4. acyl-CoA:sn-glycerol-3-phosphate 1-O-acyltransferase, EC 2.3.1.15
   CoA + 1-acyl-sn-glycerol 3-phosphate <-> acyl-CoA + sn-glycerol 3-phosphate(2-)  (intracellular)
   Genes: SeAg_B1995 or SeAg_B3393 or SeAg_B4492 or MetaCyc_GH9O_3992_MONOMER or MetaCyc_GH9O_5207_MONOMER

5. sn-Glycero-3-phosphoethanolamine glycerophosphohydrolase, EC 3.1.4.2, 3.1.4.46
   H2O + sn-glycero-3-phosphoethanolamine zwitterion <-> H(+) + ethanolamine + sn-glycerol 3-phosphate(2-)  (intracellular)
   Genes: SeAg_B2418 or SeAg_B3755

6. ethanolamine ammonia-lyase (acetaldehyde-forming), EC 4.3.1.7
   NH4(+) + acetaldehyde <-> ethanolamine  (intracellular)
   Genes: SeAg_B2602 or SeAg_B2603 or SeAg_B2604 or MetaCyc_GH9O_494_MONOMER

7. L-1-phosphatidylethanolamine:L-serine phosphatidyltransferase, EC 2.7.8.29
   ethanolamine + 3-sn-phosphatidyl-L-serine <-> sn-glycero-3-phosphoethanolamine zwitterion + L-serine  (intracellular)
   Genes: SeAg_B4626

8. Phosphatidylethanolamine 2-acylhydrolase, EC 3.1.1.4
   H2O + sn-glycero-3-phosphoethanolamine zwitterion <-> H(+) + fatty acid anion + 1-acyl-sn-glycero-3-phosphoethanolamine  (intracellular)
   Genes: SeAg_B4186 or MetaCyc_GH9O_4900_MONOMER

9. Phosphatidylcholine 1-acylhydrolase, EC 3.1.1.32
   H(+) + 2-acylglycerophosphocholine + fatty acid anion <-> H(+) + a 1,2-diacyl-sn-glycero-3-phosphocholine + H2O  (intracellular)
   Genes: SeAg_B4186

10. Phosphatidylcholine 2-acylhydrolase, EC 3.1.1.4
   H(+) + fatty acid anion + 1-acylglycerophosphocholine <-> H(+) + a 1,2-diacyl-sn-glycero-3-phosphocholine + H2O  (intracellular)
   Genes: SeAg_B4186 or MetaCyc_GH9O_4900_MONOMER

11. Phosphatidylserine 1-acylhydrolase, EC 3.1.1.32
   H2O + 3-sn-phosphatidyl-L-serine <-> 2-acyl-sn-glycero-3-phosphoserine + fatty acid anion  (intracellular)
   Genes: SeAg_B4186

12. Phosphatidylethanolamine 1-acylhydrolase, EC 3.1.1.32
   H2O + sn-glycero-3-phosphoethanolamine zwitterion <-> H(+) + fatty acid anion + 2-acyl-sn-glycero-3-phosphoethanolamine  (intracellular)
   Genes: SeAg_B4186

13. 1-Acyl-sn-glycero-3-phosphoethanolamine aldehydohydrolase, EC 3.1.1.5
   H2O + 1-acyl-sn-glycero-3-phosphoethanolamine <-> H(+) + sn-glycero-3-phosphoethanolamine zwitterion + fatty acid anion  (intracellular)
   Genes: SeAg_B4190

14. L-2-Lysophosphatidylethanolamine aldehydohydrolase, EC 3.1.1.5
   H2O + 2-acyl-sn-glycero-3-phosphoethanolamine <-> sn-glycero-3-phosphoethanolamine zwitterion + fatty acid anion  (intracellular)
   Genes: SeAg_B4190

15. R02744, EC 3.1.1.5
   H2O + 2-acylglycerophosphocholine <-> H(+) + L-alpha-glycerophosphocholine + fatty acid anion  (intracellular)
   Genes: SeAg_B4190 or MetaCyc_GH9O_4904_MONOMER

16. 1-Acyl-sn-glycero-3-phosphocholine acylhydrolase, EC 3.1.1.4, 3.1.1.5
   H2O + 1-acylglycerophosphocholine <-> L-alpha-glycerophosphocholine + fatty acid anion  (intracellular)
   Genes: SeAg_B4190

17. sn-Glycero-3-phosphocholine glycerophosphohydrolase, EC 3.1.4.2, 3.1.4.46
   H2O + L-alpha-glycerophosphocholine <-> H(+) + sn-glycerol 3-phosphate(2-) + choline  (intracellular)
   Genes: SeAg_B2418 or SeAg_B3755

18. sn-Glycerol-3-phosphate:NAD+ 2-oxidoreductase, EC 1.1.1.261, 1.1.1.8, 1.1.1.94
   H(+) + NADH(2-) + glycerone phosphate <-> sn-glycerol 3-phosphate(2-) + NAD(+)  (intracellular)
   Genes: SeAg_B3918

19. sn-Glycerol-3-phosphate:NADP+ 2-oxidoreductase, EC 1.1.1.261, 1.1.1.94
   H(+) + NADPH + glycerone phosphate <-> NADP(+) + sn-glycerol 3-phosphate(2-)  (intracellular)
   Genes: SeAg_B3918 or MetaCyc_GH9O_4370_MONOMER or MetaCyc_GH9O_4586_MONOMER

20. sn-Glycerol-3-phosphate:(acceptor) 2-oxidoreductase, EC 1.1.5.3, 1.1.99.5
   H(+) + sn-glycerol 3-phosphate(2-) + FAD <-> H(+) + FADH2 + glycerone phosphate  (intracellular)
   Genes: SeAg_B2420 or SeAg_B2421 or SeAg_B2422 or SeAg_B3727

21. Phosphatidylglycerophosphate phosphohydrolase, EC 3.1.3.27
   H2O + 3-(3-sn-phosphatidyl)-sn-glycerol 1-phosphate <-> sn-glycerol 3-phosphate(2-) + phosphate  (intracellular)
   Genes: SeAg_B0459 or SeAg_B1439 or MetaCyc_GH9O_1538_MONOMER or MetaCyc_GH9O_3156_MONOMER

22. CDP-diacylglycerol:sn-glycerol-3-phosphate 3-phosphatidyltransferase, EC 2.7.8.5
   H(+) + CMP + 3-(3-sn-phosphatidyl)-sn-glycerol 1-phosphate <-> a CDP-diacylglycerol + sn-glycerol 3-phosphate(2-)  (intracellular)
   Genes: SeAg_B1175 or MetaCyc_GH9O_1209_MONOMER

23. CDP-diacylglycerol:phosphatidylglycerol 3-phosphatidyltransferase, EC 2.7.8.-, 2.7.8.5
   H(+) + CMP + a cardiolipin <-> a CDP-diacylglycerol + sn-glycerol 3-phosphate(2-)  (intracellular)
   Genes: SeAg_B0847 or SeAg_B1406 or MetaCyc_GH9O_1502_MONOMER

24. CDP-diacylglycerol phosphatidylhydrolase, EC 3.6.1.26
   H2O + a CDP-diacylglycerol <-> 2 H(+) + a 1,2-diacylglycerol-3-phosphate + CMP  (intracellular)
   Genes: MetaCyc_GH9O_5027_MONOMER

25. ATP:1,2-diacylglycerol 3-phosphotransferase, EC 2.7.1.107
   H(+) + a 1,2-diacylglycerol-3-phosphate + ADP <-> ATP + 1,2-diacyl-sn-glycerol  (intracellular)
   Genes: SeAg_B4493 or MetaCyc_GH9O_5208_MONOMER

26. 1,2-diacyl-sn-glycerol 3-phosphate phosphohydrolase, EC 3.1.3.4, 3.1.3.81
   1,2-diacyl-sn-glycerol + phosphate <-> a 1,2-diacylglycerol-3-phosphate + H2O  (intracellular)
   Genes: SeAg_B4493

27. CTP:1,2-diacyl-sn-glycerol 3-phosphotransferase, EC 2.7.1.174
   H(+) + a 1,2-diacylglycerol-3-phosphate + CDP <-> 1,2-diacyl-sn-glycerol + CTP(3-)  (intracellular)
   Genes: SeAg_B4493

28. R07390, EC 2.7.8.-
   alditol + a cardiolipin <-> 2 sn-glycerol 3-phosphate(2-)  (intracellular)
   Genes: SeAg_B0847 or SeAg_B1406 or MetaCyc_GH9O_1502_MONOMER or MetaCyc_GH9O_2701_MONOMER

29. Phsophatidyl-L-serine carboxy-lyase, EC 4.1.1.65
   H(+) + 3-sn-phosphatidyl-L-serine <-> CO(2) + sn-glycero-3-phosphoethanolamine zwitterion  (intracellular)
   Genes: SeAg_B4626 or MetaCyc_GH9O_5470_MONOMER

30. 2-Acyl-sn-glycero-3-phosphoethanolamine O-acyltransferase, EC 2.3.1.40
   2-acyl-sn-glycero-3-phosphoethanolamine + acyl-[acyl-carrier protein] <-> sn-glycero-3-phosphoethanolamine zwitterion + holo-[acyl-carrier protein]  (intracellular)
   Genes: SeAg_B3157 or MetaCyc_GH9O_3736_MONOMER